Pantothenate and CoA biosynthesis in Streptomyces venezuelae
Subsystem of 54571.0 (lanl/friendlyNets), a genome-scale metabolic model of Streptomyces venezuelae. It holds 13 reactions and 13 genes.
The model file names no subsystems; reactions are grouped by the subsystem or pathway that their identifiers have in BiGG, VMH, KEGG or MetaCyc, so a group may be only a fragment of its pathway.

reaction | equation | compartment | EC | gene rule | PMID
rxn06023_c0: CoA:apo-[acyl-carrier-protein] pantetheinephosphotransferase | apo-ACP + CoA <-> Adenosine 3-5-bisphosphate + ACP | cytosol | 2.7.8.-, 2.7.8.7 | WP_015038213.1 or WP_041664125.1 or WP_015035275.1 or WP_015035276.1 | -
rxn12510_c0: ATP:pantothenate 4'-phosphotransferase | PAN + ATP -> ADP + H+ + 4-phosphopantothenate | cytosol | 2.7.1.33 | WP_015034431.1 or WP_015035604.1 | -
rxn09177_c0: (R)-4'-Phosphopantothenate:L-cysteine ligase | CTP + 4-phosphopantothenate + L-Cysteine -> (R)-4'-Phosphopantothenoyl-L-cysteine + PPi + CMP + 2 H+ | cytosol | 6.3.2.5 | WP_041663668.1 | -
rxn02341_c0: N-[(R)-4'-Phosphopantothenoyl]-L-cysteine carboxy-lyase | H+ + (R)-4'-Phosphopantothenoyl-L-cysteine -> CO2 + Phosphopantetheine | cytosol | 4.1.1.36 | WP_041663668.1 | -
rxn02175_c0: ATP:pantetheine-4'-phosphate adenylyltransferase | Phosphopantetheine + ATP -> PPi + Dephospho-CoA | cytosol | 2.7.7.3 | WP_181399519.1 | -
rxn00100_c0: ATP:dephospho-CoA 3'-phosphotransferase | Dephospho-CoA + ATP -> ADP + CoA + H+ | cytosol | 2.7.1.24 | WP_015032826.1 | -
rxn12512_c0: (R)-4'-Phosphopantothenate:L-cysteine ligase | ATP + L-Cysteine + 4-phosphopantothenate -> PPi + AMP + 2 H+ + (R)-4'-Phosphopantothenoyl-L-cysteine | cytosol | 6.3.2.5, 6.3.2.51 | WP_041663668.1 | -
rxn03047_c0: ATP:pantothenate 4'-phosphotransferase | N-Pantothenoylcysteine + ATP -> ADP + H+ + (R)-4'-Phosphopantothenoyl-L-cysteine | cytosol | 2.7.1.33 | WP_015034431.1 | -
rxn01790_c0: (R)-Pantoate:NADP+ 2-oxidoreductase | Pantoate + NADP <-> 2-Dehydropantoate + NADPH + H+ | cytosol | 1.1.1.169 | WP_015037843.1 | -
rxn00912_c0: 5,10-Methylenetetrahydrofolate:3-methyl-2-oxobutanoate hydroxymethyltransferase | H2O + 3-Methyl-2-oxobutanoate + 5-10-Methylenetetrahydrofolate <-> Tetrahydrofolate + 2-Dehydropantoate | cytosol | 2.1.2.11 | WP_015033146.1 | -
rxn02128_c0: ATP:pantothenate 4'-phosphotransferase | Pantetheine + ATP -> ADP + H+ + Phosphopantetheine | cytosol | 2.7.1.33, 2.7.1.34 | WP_015035604.1 or WP_015034431.1 | -
rxn02186_c0: 2,3-Dihydroxy-3-methylbutanoate:NADP+ oxidoreductase (isomerizing) | ALCTT + NADPH + H+ <-> NADP + 2,3-Dihydroxy-isovalerate | cytosol | 1.1.1.86 | WP_015036374.1 | -
rxn00898_c0: 2,3-Dihydroxy-3-methylbutanoate hydro-lyase | 2,3-Dihydroxy-isovalerate -> 3-Methyl-2-oxobutanoate + H2O | cytosol | 4.2.1.9 | WP_015034405.1 | -